nucleotide metabolism in Arabidopsis thaliana
Subsystem of ArabidopsisCoreModel (emilpaulitz/PCM), a genome-scale metabolic model of Arabidopsis thaliana. It holds 18 reactions and 16 genes.

- ATP + Adenosine 5-phosphate → 2 ADP in the cytosol. adenylate kinase (EC 2.7.4.3), encoded by ADK or AT5G50370 or ADK1. KEGG R00127.
- ATP + H+ + Guanosine 5-phosphate → ADP + Guanosine diphosphate in the cytosol. guanylate kinase (EC 2.7.4.8), encoded by GK-1 or AGK2. KEGG R00332.
- Reduced thioredoxin + Guanosine diphosphate → H2O + Oxidized thioredoxin + 2-Deoxyguanosine 5-diphosphate in the cytosol. Ribonucleoside-diphosphate reductase (EC 1.17.4.1), encoded by RNR1 and (RNR2A or TSO2). KEGG R02019.
- ATP + 2-Deoxyguanosine 5-diphosphate → ADP + 2-Deoxyguanosine 5-triphosphate in the cytosol. Nucleoside-diphosphate kinase (EC 2.7.4.6), encoded by NDPK1 or NDPK2. PMID 18823588. KEGG R01857.
- ATP + Guanosine diphosphate → ADP + H+ + Guanosine triphosphate in the cytosol. Nucleoside-diphosphate kinase (EC 2.7.4.6), encoded by NDPK1 or NDPK2. PMID 18823588. KEGG R00330.
- ATP + H+ + Uridine 5-phosphate → ADP + Uridine diphosphate in the cytosol. UMP/CMP kinase (EC 2.7.4.14), encoded by PYR6. KEGG R00158.
- Uridine diphosphate + Reduced thioredoxin → H2O + Oxidized thioredoxin + 2-Deoxyuridine 5-diphosphate in the cytosol. Ribonucleoside-diphosphate reductase (EC 1.17.4.1), encoded by RNR1 and (RNR2A or TSO2). KEGG R02018.
- ATP + 2-Deoxyuridine 5-diphosphate → ADP + 2-Deoxyuridine 5-triphosphate in the cytosol. Nucleoside-diphosphate kinase (EC 2.7.4.6), encoded by NDPK1 or NDPK2. PMID 18823588. KEGG R02331.
- H2O + 2-Deoxyuridine 5-triphosphate → 2 H+ + Diphosphate + 2-Deoxyuridine 5-monophosphate in the cytosol. Deoxyuridine-triphosphatase (EC 3.6.1.23), encoded by DUT1. KEGG R02100.
- 5,10-Methylenetetrahydrofolate + 2-Deoxyuridine 5-monophosphate → Dihydrofolate + 2-Deoxythymidine 5-monophosphate in the cytosol. Thymidylate synthase (EC 2.1.1.45), encoded by THY-1 or AT2G21550. KEGG R02101.
- ATP + H+ + 2-Deoxythymidine 5-monophosphate → ADP + 2-Deoxythymidine 5-diphosphate in the cytosol. Thymidine monophosphate kinase (EC 2.7.4.9), encoded by ZEU1. KEGG R02094.
- ATP + 2-Deoxythymidine 5-diphosphate → ADP + 2-Deoxythymidine 5-triphosphate in the cytosol. Nucleoside-diphosphate kinase (EC 2.7.4.6), encoded by NDPK1 or NDPK2. PMID 18823588. KEGG R02093.
- ATP + Uridine diphosphate → ADP + H+ + Uridine triphosphate in the cytosol. Nucleoside-diphosphate kinase (EC 2.7.4.6), encoded by NDPK1 or NDPK2. PMID 18823588. KEGG R00156.
- H2O + Cytidine triphosphate → Orthophosphate + Cytidine diphosphate in the cytosol. Nucleoside-triphosphatase (EC 3.6.1.15), encoded by APY1. KEGG R00569.
- Reduced thioredoxin + Cytidine diphosphate → H2O + Oxidized thioredoxin + 2-Deoxycytidine 5-diphosphate in the cytosol. Ribonucleoside-diphosphate reductase (EC 1.17.4.1), encoded by RNR1 and (RNR2A or TSO2). KEGG R02024.
- ATP + 2-Deoxycytidine 5-diphosphate → ADP + 2-Deoxycytidine 5-triphosphate in the cytosol. Nucleoside-diphosphate kinase (EC 2.7.4.6), encoded by NDPK1 or NDPK2. PMID 18823588. KEGG R02326.
- ADP + H+ + Reduced thioredoxin → H2O + Oxidized thioredoxin + 2-Deoxyadenosine 5-diphosphate in the cytosol. Ribonucleoside-diphosphate reductase (EC 1.17.4.1), encoded by RNR1 and (RNR2A or TSO2). KEGG R02017.
- ATP + 2-Deoxyadenosine 5-diphosphate → ADP + 2-Deoxyadenosine 5-triphosphate in the cytosol. Nucleoside-diphosphate kinase (EC 2.7.4.6), encoded by NDPK1 or NDPK2. PMID 18823588. KEGG R01137.